palmitate biosynthesis II (type II fatty acid synthase) in Diaphorobacter nitroreducens
Subsystem of Diaphorobacter-nitroreducens (paromita98/RECONSTRUCTION-OF-GENOME-SCALE-METABOLIC-MODEL), a genome-scale metabolic model of Diaphorobacter nitroreducens. It holds 96 reactions and 20 genes.

- ATP + CoA + Butyrate → PPi + H+ + AMP + Butyryl-CoA in the cytosol. Butanoate:CoA ligase (AMP-forming) (EC 6.2.1.3), encoded by NZ_CP016278_1_2692444_2694141 or NZ_CP016278_1_3506630_3508318. KEGG R01176; MetaNetX MNXR106852.
- ATP + CoA + Palmitate → PPi + H+ + AMP + Palmitoyl-CoA in the cytosol. Palmitate:CoA ligase (AMP-forming) (EC 6.2.1.3), encoded by NZ_CP016278_1_2692444_2694141 or NZ_CP016278_1_3506630_3508318. KEGG R01280; MetaNetX MNXR99153.
- ATP + CoA + fa1 → PPi + AMP + fa1coa in the cytosol. FACOAL140(ISO) (EC 6.2.1.3), encoded by NZ_CP016278_1_2692444_2694141 or NZ_CP016278_1_3506630_3508318.
- ATP + CoA + fa4 → PPi + AMP + fa4coa in the cytosol. FACOAL150(anteiso) (EC 6.2.1.3), encoded by NZ_CP016278_1_2692444_2694141 or NZ_CP016278_1_3506630_3508318.
- ATP + CoA + fa3 → PPi + AMP + fa3coa in the cytosol. FACOAL150(ISO) (EC 6.2.1.3), encoded by NZ_CP016278_1_2692444_2694141 or NZ_CP016278_1_3506630_3508318.
- ATP + CoA + fa6 → PPi + AMP + fa6coa in the cytosol. FACOAL160(ISO) (EC 6.2.1.3), encoded by NZ_CP016278_1_2692444_2694141 or NZ_CP016278_1_3506630_3508318.
- ATP + CoA + fa12 → PPi + AMP + fa12coa in the cytosol. FACOAL170(anteiso) (EC 6.2.1.3), encoded by NZ_CP016278_1_2692444_2694141 or NZ_CP016278_1_3506630_3508318.
- ATP + CoA + fa11 → PPi + AMP + fa11coa in the cytosol. FACOAL170(ISO) (EC 6.2.1.3), encoded by NZ_CP016278_1_2692444_2694141 or NZ_CP016278_1_3506630_3508318.
- H+ + NADH + (2E)-Dodecenoyl-[acp] → NAD + Dodecanoyl-ACP in the cytosol. Dodecanoyl-[acyl-carrier protein]:malonyl-CoA C-acyltransferase(decarboxylating, oxoacyl- and enoyl-reducing) (EC 2.3.1.86), encoded by NZ_CP016278_1_2143657_2142218 or NZ_CP016278_1_2519788_2518397 or NZ_CP016278_1_291452_293074 or NZ_CP016278_1_3121059_3119557 or NZ_CP016278_1_3744512_3746128 or NZ_CP016278_1_676449_678056 or NZ_CP016278_1_863707_862931. KEGG R04724; MetaNetX MNXR109080.
- H+ + Dodecanoyl-ACP + Malonyl-acyl-carrierprotein- → CO2 + 3-oxotetradecanoyl-acp + ACP in the cytosol. dodecanoyl-[acyl-carrier-protein]:malonyl-[acyl-carrier-protein] C-acyltransferase (decarboxylating) (EC 2.3.1.180), encoded by NZ_CP016278_1_129987_130961 or NZ_CP016278_1_133138_134355 or NZ_CP016278_1_1539535_1540794 or NZ_CP016278_1_2143657_2142218 or NZ_CP016278_1_2519788_2518397 or NZ_CP016278_1_2683407_2682199 or NZ_CP016278_1_291452_293074 or NZ_CP016278_1_3121059_3119557 or NZ_CP016278_1_3744512_3746128 or NZ_CP016278_1_676449_678056. KEGG R04726; MetaNetX MNXR109082.
- NADP + HMA ⇌ H+ + NADPH + 3-oxotetradecanoyl-acp in the cytosol. (3R)-3-Hydroxytetradecanoyl-[acyl-carrier-protein]:NADP+ oxidoreductase (EC 2.3.1.86), encoded by NZ_CP016278_1_131972_132709 or NZ_CP016278_1_2143657_2142218 or NZ_CP016278_1_2519788_2518397 or NZ_CP016278_1_291452_293074 or NZ_CP016278_1_3121059_3119557 or NZ_CP016278_1_3744512_3746128 or NZ_CP016278_1_676449_678056. KEGG R04566; MetaNetX MNXR94944.
- H2O + Dodecanoyl-ACP → H+ + ACP + ddca in the cytosol. Dodecanoyl-[acyl-carrier-protein] hydrolase (EC 3.1.2.21), encoded by NZ_CP016278_1_1625384_1623642 or NZ_CP016278_1_1688778_1690583 or NZ_CP016278_1_2141521_2139230 or NZ_CP016278_1_3204459_3202159. KEGG R04014; MetaNetX MNXR108591.
- ATP + CoA + ddca → PPi + H+ + AMP + Lauroyl-CoA in the cytosol. acyl-coenzyme A ligase (EC 6.2.1.3), encoded by NZ_CP016278_1_2692444_2694141 or NZ_CP016278_1_3506630_3508318. MetaNetX MNXR120051.
- (R)-3-Hydroxybutanoyl-[acyl-carrier protein] → H2O + But-2-enoyl-[acyl-carrier protein] in the cytosol. (3R)-3-Hydroxybutanoyl-[acyl-carrier-protein] hydro-lyase (EC 4.2.1.59, 4.2.1.58, 4.2.1.60, 4.2.1.61), encoded by NZ_CP016278_1_1669303_1668869 or NZ_CP016278_1_2683943_2683434. KEGG R04428; MetaNetX MNXR94886.
- H+ + NADH + But-2-enoyl-[acyl-carrier protein] → NAD + Butyryl-ACP in the cytosol. Butyryl-[acyl-carrier protein]:malonyl-CoA C-acyltransferase(decarboxylating, oxoacyl- and enoyl-reducing) (EC 2.3.1.86), encoded by NZ_CP016278_1_2143657_2142218 or NZ_CP016278_1_2519788_2518397 or NZ_CP016278_1_291452_293074 or NZ_CP016278_1_3121059_3119557 or NZ_CP016278_1_3744512_3746128 or NZ_CP016278_1_676449_678056 or NZ_CP016278_1_863707_862931. KEGG R04429; MetaNetX MNXR108883.
- H+ + Butyryl-ACP + Malonyl-acyl-carrierprotein- → CO2 + 3-Oxohexanoyl-[acp] + ACP in the cytosol. butyryl-[acyl-carrier protein]:malonyl-[acyl-carrier-protein] C-acyltransferase (decarboxylating) (EC 2.3.1.180), encoded by NZ_CP016278_1_129987_130961 or NZ_CP016278_1_133138_134355 or NZ_CP016278_1_1539535_1540794 or NZ_CP016278_1_2143657_2142218 or NZ_CP016278_1_2519788_2518397 or NZ_CP016278_1_2683407_2682199 or NZ_CP016278_1_291452_293074 or NZ_CP016278_1_3121059_3119557 or NZ_CP016278_1_3744512_3746128 or NZ_CP016278_1_676449_678056. KEGG R04952; MetaNetX MNXR109245.
- NADP + D-3-Hydroxyhexanoyl-[acp] ⇌ H+ + NADPH + 3-Oxohexanoyl-[acp] in the cytosol. (3R)-3-Hydroxyhexanoyl-[acyl-carrier-protein]:NADP+ oxidoreductase (EC 2.3.1.86), encoded by NZ_CP016278_1_131972_132709 or NZ_CP016278_1_2143657_2142218 or NZ_CP016278_1_2519788_2518397 or NZ_CP016278_1_291452_293074 or NZ_CP016278_1_3121059_3119557 or NZ_CP016278_1_3744512_3746128 or NZ_CP016278_1_676449_678056. KEGG R04953; MetaNetX MNXR94952.
- (R)-3-Hydroxyacyl-[acyl-carrier protein] ⇌ H2O + But-2-enoyl-[acyl-carrier protein] in the cytosol. 3-hydroxyacyl-[acyl-carrier-protein] dehydratase (n-C4:0) (EC 4.2.1.59, 4.2.1.58, 4.2.1.60, 4.2.1.61), encoded by NZ_CP016278_1_1669303_1668869 or NZ_CP016278_1_2683943_2683434.
- D-3-Hydroxyhexanoyl-[acp] ⇌ H2O + (2E)-Hexenoyl-[acp] in the cytosol. (3R)-3-Hydroxybutanoyl-[acyl-carrier-protein] hydro-lyase (EC 2.3.1.86), encoded by NZ_CP016278_1_1669303_1668869 or NZ_CP016278_1_2143657_2142218 or NZ_CP016278_1_2519788_2518397 or NZ_CP016278_1_2683943_2683434 or NZ_CP016278_1_291452_293074 or NZ_CP016278_1_3121059_3119557 or NZ_CP016278_1_3744512_3746128 or NZ_CP016278_1_676449_678056. KEGG R04954; MetaNetX MNXR94887.
- H+ + NADH + (2E)-Hexenoyl-[acp] → NAD + Hexanoyl-ACP in the cytosol. Hexanoyl-[acyl-carrier protein]:malonyl-CoA C-acyltransferase(decarboxylating, oxoacyl- and enoyl-reducing) (EC 2.3.1.86), encoded by NZ_CP016278_1_2143657_2142218 or NZ_CP016278_1_2519788_2518397 or NZ_CP016278_1_291452_293074 or NZ_CP016278_1_3121059_3119557 or NZ_CP016278_1_3744512_3746128 or NZ_CP016278_1_676449_678056 or NZ_CP016278_1_863707_862931. KEGG R04955; MetaNetX MNXR109246.
- H+ + Hexanoyl-ACP + Malonyl-acyl-carrierprotein- → CO2 + 3-oxooctanoyl-acp + ACP in the cytosol. hexanoyl-[acyl-carrier protein]:malonyl-[acyl-carrier-protein] C-acyltransferase (decarboxylating) (EC 2.3.1.180), encoded by NZ_CP016278_1_129987_130961 or NZ_CP016278_1_133138_134355 or NZ_CP016278_1_1539535_1540794 or NZ_CP016278_1_2143657_2142218 or NZ_CP016278_1_2519788_2518397 or NZ_CP016278_1_2683407_2682199 or NZ_CP016278_1_291452_293074 or NZ_CP016278_1_3121059_3119557 or NZ_CP016278_1_3744512_3746128 or NZ_CP016278_1_676449_678056. KEGG R04957; MetaNetX MNXR109248.
- NADP + (R)-3-Hydroxyoctanoyl-[acyl-carrier protein] ⇌ H+ + NADPH + 3-oxooctanoyl-acp in the cytosol. (3R)-3-Hydroxyoctanoyl-[acyl-carrier-protein]:NADP+ oxidoreductase (EC 2.3.1.86), encoded by NZ_CP016278_1_131972_132709 or NZ_CP016278_1_2143657_2142218 or NZ_CP016278_1_2519788_2518397 or NZ_CP016278_1_291452_293074 or NZ_CP016278_1_3121059_3119557 or NZ_CP016278_1_3744512_3746128 or NZ_CP016278_1_676449_678056. KEGG R04536; MetaNetX MNXR94953.
- R-3-hydroxypalmitoyl-acyl-carrierprotein- ⇌ H2O + (2E)-Hexadecenoyl-[acp] in the cytosol. (3R)-3-Hydroxypalmitoyl-[acyl-carrier-protein] hydro-lyase (EC 2.3.1.86), encoded by NZ_CP016278_1_1669303_1668869 or NZ_CP016278_1_2143657_2142218 or NZ_CP016278_1_2519788_2518397 or NZ_CP016278_1_2683943_2683434 or NZ_CP016278_1_291452_293074 or NZ_CP016278_1_3121059_3119557 or NZ_CP016278_1_3744512_3746128 or NZ_CP016278_1_676449_678056. KEGG R04544; MetaNetX MNXR94881.
- H+ + NADH + (2E)-Hexadecenoyl-[acp] → NAD + hexadecanoyl-acp in the cytosol. Hexadecanoyl-[acyl-carrier protein]:malonyl-CoA C-acyltransferase(decarboxylating, oxoacyl- and enoyl-reducing) (EC 2.3.1.86), encoded by NZ_CP016278_1_2143657_2142218 or NZ_CP016278_1_2519788_2518397 or NZ_CP016278_1_291452_293074 or NZ_CP016278_1_3121059_3119557 or NZ_CP016278_1_3744512_3746128 or NZ_CP016278_1_676449_678056 or NZ_CP016278_1_863707_862931. KEGG R04969; MetaNetX MNXR109258.
- H+ + NADH + (2E)-Hexadecenoyl-[acp] → NAD + Palmitoyl-ACP in the cytosol. trans hexadecenoyl-[acp] reductase (EC 1.3.1.9), encoded by NZ_CP016278_1_863707_862931.
- H+ + Malonyl-acyl-carrierprotein- + Palmitoyl-ACP → CO2 + ACP + 3-Oxooctadecanoyl-[acyl-carrier protein] in the cytosol. 3-oxoacyl-[acyl-carrier-protein] synthase (n-C18:0) (EC 2.3.1.41), encoded by NZ_CP016278_1_133138_134355 or NZ_CP016278_1_1539535_1540794 or NZ_CP016278_1_2683407_2682199.
- H+ + NADPH + 3-Oxooctadecanoyl-[acyl-carrier protein] ⇌ NADP + R-3-Hydroxyoctadecanoyl-acyl-carrierprotein- in the cytosol. 3-oxoacyl-[acyl-carrier-protein] reductase (n-C18:0) (EC 1.1.1.100), encoded by NZ_CP016278_1_131972_132709.
- R-3-Hydroxyoctadecanoyl-acyl-carrierprotein- → H2O + trans-octadec-2-enoyl-[acyl-carrier protein] in the cytosol. 3-hydroxyacyl-[acyl-carrier-protein] dehydratase (n-C18:0) (EC 4.2.1.59, 4.2.1.58, 4.2.1.60, 4.2.1.61), encoded by NZ_CP016278_1_1669303_1668869 or NZ_CP016278_1_2683943_2683434. KEGG R07764; MetaNetX MNXR94883.
- (R)-3-Hydroxyoctanoyl-[acyl-carrier protein] → H2O + (2E)-Octenoyl-[acp] in the cytosol. (3R)-3-Hydroxybutanoyl-[acyl-carrier-protein] hydro-lyase (EC 2.3.1.86), encoded by NZ_CP016278_1_1669303_1668869 or NZ_CP016278_1_2143657_2142218 or NZ_CP016278_1_2519788_2518397 or NZ_CP016278_1_2683943_2683434 or NZ_CP016278_1_291452_293074 or NZ_CP016278_1_3121059_3119557 or NZ_CP016278_1_3744512_3746128 or NZ_CP016278_1_676449_678056. KEGG R04537; MetaNetX MNXR94888.
- H+ + NADH + (2E)-Octenoyl-[acp] → NAD + Octanoyl-ACP in the cytosol. Octanoyl-[acyl-carrier protein]:malonyl-CoA C-acyltransferase(decarboxylating, oxoacyl- and enoyl-reducing) (EC 2.3.1.86), encoded by NZ_CP016278_1_2143657_2142218 or NZ_CP016278_1_2519788_2518397 or NZ_CP016278_1_291452_293074 or NZ_CP016278_1_3121059_3119557 or NZ_CP016278_1_3744512_3746128 or NZ_CP016278_1_676449_678056 or NZ_CP016278_1_863707_862931. KEGG R04958; MetaNetX MNXR109249.
- H+ + Octanoyl-ACP + Malonyl-acyl-carrierprotein- → CO2 + 3-oxodecanoyl-acp + ACP in the cytosol. Octanoyl-[acyl-carrier protein]:malonyl-[acyl-carrier-protein] C-acyltransferase (decarboxylating) (EC 2.3.1.180), encoded by NZ_CP016278_1_129987_130961 or NZ_CP016278_1_133138_134355 or NZ_CP016278_1_1539535_1540794 or NZ_CP016278_1_2143657_2142218 or NZ_CP016278_1_2519788_2518397 or NZ_CP016278_1_2683407_2682199 or NZ_CP016278_1_291452_293074 or NZ_CP016278_1_3121059_3119557 or NZ_CP016278_1_3744512_3746128 or NZ_CP016278_1_676449_678056. KEGG R04960; MetaNetX MNXR109251.
- H+ + NADPH + 3-oxodecanoyl-acp → NADP + (R)-3-Hydroxydecanoyl-[acyl-carrier protein] in the cytosol. (3R)-3-Hydroxydecanoyl-[acyl-carrier-protein]:NADP+ oxidoreductase (EC 2.3.1.86), encoded by NZ_CP016278_1_131972_132709 or NZ_CP016278_1_2143657_2142218 or NZ_CP016278_1_2519788_2518397 or NZ_CP016278_1_291452_293074 or NZ_CP016278_1_3121059_3119557 or NZ_CP016278_1_3744512_3746128 or NZ_CP016278_1_676449_678056. KEGG R04534; MetaNetX MNXR94941.
- (R)-3-Hydroxydecanoyl-[acyl-carrier protein] ⇌ H2O + (2E)-Decenoyl-[acp] in the cytosol. (3R)-3-Hydroxybutanoyl-[acyl-carrier-protein] hydro-lyase (EC 2.3.1.86), encoded by NZ_CP016278_1_1669303_1668869 or NZ_CP016278_1_2143657_2142218 or NZ_CP016278_1_2519788_2518397 or NZ_CP016278_1_2683943_2683434 or NZ_CP016278_1_291452_293074 or NZ_CP016278_1_3121059_3119557 or NZ_CP016278_1_3744512_3746128 or NZ_CP016278_1_676449_678056. KEGG R04535; MetaNetX MNXR94876.
- H+ + NADH + (2E)-Decenoyl-[acp] → NAD + Decanoyl-ACP in the cytosol. Decanoyl-[acyl-carrier protein]:malonyl-CoA C-acyltransferase(decarboxylating, oxoacyl- and enoyl-reducing) (EC 2.3.1.86), encoded by NZ_CP016278_1_2143657_2142218 or NZ_CP016278_1_2519788_2518397 or NZ_CP016278_1_291452_293074 or NZ_CP016278_1_3121059_3119557 or NZ_CP016278_1_3744512_3746128 or NZ_CP016278_1_676449_678056 or NZ_CP016278_1_863707_862931. KEGG R04961; MetaNetX MNXR109252.
- H+ + Decanoyl-ACP + Malonyl-acyl-carrierprotein- → CO2 + 3-oxododecanoyl-acp + ACP in the cytosol. Decanoyl-[acyl-carrier protein]:malonyl-[acyl-carrier-protein] C-acyltransferase (decarboxylating) (EC 2.3.1.180), encoded by NZ_CP016278_1_129987_130961 or NZ_CP016278_1_133138_134355 or NZ_CP016278_1_1539535_1540794 or NZ_CP016278_1_2143657_2142218 or NZ_CP016278_1_2519788_2518397 or NZ_CP016278_1_2683407_2682199 or NZ_CP016278_1_291452_293074 or NZ_CP016278_1_3121059_3119557 or NZ_CP016278_1_3744512_3746128 or NZ_CP016278_1_676449_678056. KEGG R04963; MetaNetX MNXR109254.
- NADP + D-3-Hydroxydodecanoyl-[acp] ⇌ H+ + NADPH + 3-oxododecanoyl-acp in the cytosol. (3R)-3-Hydroxydodecanoyl-[acyl-carrier-protein]:NADP+ oxidoreductase (EC 2.3.1.86), encoded by NZ_CP016278_1_131972_132709 or NZ_CP016278_1_2143657_2142218 or NZ_CP016278_1_2519788_2518397 or NZ_CP016278_1_291452_293074 or NZ_CP016278_1_3121059_3119557 or NZ_CP016278_1_3744512_3746128 or NZ_CP016278_1_676449_678056. KEGG R04964; MetaNetX MNXR94942.
- H2O + Decanoyl-ACP → H+ + ACP + Decanoate in the cytosol. fatty-acyl-ACP hydrolase (EC 3.1.2.14), no gene assigned. KEGG R08158; MetaNetX MNXR111735.
- ATP + CoA + Decanoate → PPi + H+ + AMP + Decanoyl-CoA in the cytosol. fatty-acid--CoA ligase (decanoate), peroxisomal (EC 6.2.1.3), encoded by NZ_CP016278_1_2692444_2694141 or NZ_CP016278_1_3506630_3508318. MetaNetX MNXR118203.
- H2O + Octanoyl-ACP → H+ + ACP + octanoate in the cytosol. fatty-acyl-ACP hydrolase (EC 3.1.2.14), no gene assigned. KEGG R08157; MetaNetX MNXR111734.
- ATP + CoA + octanoate → PPi + H+ + AMP + Octanoyl-CoA in the cytosol. octanoyl-CoA ligase (EC 6.2.1.3), encoded by NZ_CP016278_1_2692444_2694141 or NZ_CP016278_1_3506630_3508318. MetaNetX MNXR99205.
- HMA ⇌ H2O + (2E)-Tetradecenoyl-[acp] in the cytosol. (3R)-3-Hydroxypalmitoyl-[acyl-carrier-protein] hydro-lyase (EC 2.3.1.86), encoded by NZ_CP016278_1_1669303_1668869 or NZ_CP016278_1_2143657_2142218 or NZ_CP016278_1_2519788_2518397 or NZ_CP016278_1_2683943_2683434 or NZ_CP016278_1_291452_293074 or NZ_CP016278_1_3121059_3119557 or NZ_CP016278_1_3744512_3746128 or NZ_CP016278_1_676449_678056. KEGG R04568; MetaNetX MNXR94879.
- H+ + NADH + (2E)-Tetradecenoyl-[acp] → NAD + Myristoyl-ACP in the cytosol. Tetradecanoyl-[acyl-carrier protein]:malonyl-CoA C-acyltransferase(decarboxylating, oxoacyl- and enoyl-reducing) (EC 2.3.1.86), encoded by NZ_CP016278_1_2143657_2142218 or NZ_CP016278_1_2519788_2518397 or NZ_CP016278_1_291452_293074 or NZ_CP016278_1_3121059_3119557 or NZ_CP016278_1_3744512_3746128 or NZ_CP016278_1_676449_678056 or NZ_CP016278_1_863707_862931. KEGG R04966; MetaNetX MNXR109255.
- H+ + Myristoyl-ACP + Malonyl-acyl-carrierprotein- → CO2 + 3-oxohexadecanoyl-acp + ACP in the cytosol. Tetradecanoyl-[acyl-carrier protein]:malonyl-[acyl-carrier-protein] C-acyltransferase (decarboxylating) (EC 2.3.1.180), encoded by NZ_CP016278_1_129987_130961 or NZ_CP016278_1_133138_134355 or NZ_CP016278_1_1539535_1540794 or NZ_CP016278_1_2143657_2142218 or NZ_CP016278_1_2519788_2518397 or NZ_CP016278_1_2683407_2682199 or NZ_CP016278_1_291452_293074 or NZ_CP016278_1_3121059_3119557 or NZ_CP016278_1_3744512_3746128 or NZ_CP016278_1_676449_678056. KEGG R04968; MetaNetX MNXR109257.
- NADP + R-3-hydroxypalmitoyl-acyl-carrierprotein- ⇌ H+ + NADPH + 3-oxohexadecanoyl-acp in the cytosol. (3R)-3-Hydroxypalmitoyl-[acyl-carrier-protein]:NADP+ oxidoreductase (EC 2.3.1.86), encoded by NZ_CP016278_1_131972_132709 or NZ_CP016278_1_2143657_2142218 or NZ_CP016278_1_2519788_2518397 or NZ_CP016278_1_291452_293074 or NZ_CP016278_1_3121059_3119557 or NZ_CP016278_1_3744512_3746128 or NZ_CP016278_1_676449_678056. KEGG R04543; MetaNetX MNXR94946.
- H2O + Myristoyl-ACP → H+ + ACP + Myristic acid in the cytosol. fatty-acyl-ACP hydrolase (EC 3.1.2.14), no gene assigned. KEGG R08159; MetaNetX MNXR111736.
- ATP + CoA + Myristic acid → PPi + H+ + AMP + Myristoyl-CoA in the cytosol. acyl-coenzyme A ligase (EC 6.2.1.3), encoded by NZ_CP016278_1_2692444_2694141 or NZ_CP016278_1_3506630_3508318.
- NADP + (R)-3-Hydroxybutanoyl-[acyl-carrier protein] ⇌ H+ + NADPH + Acetoacetyl-ACP in the cytosol. (3R)-3-Hydroxybutanoyl-[acyl-carrier protein]:NADP+ oxidoreductase (EC 2.3.1.86), encoded by NZ_CP016278_1_131972_132709 or NZ_CP016278_1_2143657_2142218 or NZ_CP016278_1_2519788_2518397 or NZ_CP016278_1_291452_293074 or NZ_CP016278_1_3121059_3119557 or NZ_CP016278_1_3744512_3746128 or NZ_CP016278_1_676449_678056. KEGG R04533; MetaNetX MNXR94951.
- H+ + NADH + trans-2,3-Dehydroacyl-[acyl-carrier protein] → NAD + Acyl-[acyl-carrier protein] in the cytosol. acyl-[acyl-carrier-protein]:NAD+ oxidoreductase (EC 1.3.1.9), encoded by NZ_CP016278_1_863707_862931. KEGG R01403; MetaNetX MNXR106970.
- R-3-hydroxypalmitoyl-acyl-carrierprotein- ⇌ H2O + 2-Hexadecenoyl-[acyl-carrier protein] in the cytosol. (3R)-3-Hydroxypalmitoyl-[acyl-carrier protein] hydro-lyase (EC 4.2.1.59, 4.2.1.58, 4.2.1.60, 4.2.1.61), encoded by NZ_CP016278_1_1669303_1668869 or NZ_CP016278_1_2683943_2683434.
- H+ + NADH + (2E)-Octadecenoyl-[acp] → NAD + Stearoyl-[acyl-carrier protein] in the cytosol. rxn07579 (EC 1.3.1.9), encoded by NZ_CP016278_1_863707_862931. KEGG R07765; MetaNetX MNXR111353.
- H2O + Stearoyl-[acyl-carrier protein] → H+ + ACP + ocdca in the cytosol. RXN-9548 (EC 3.1.2.14), no gene assigned.
- ATP + CoA + ocdca → PPi + H+ + AMP + strcoa in the cytosol. acyl-coenzyme A ligase (EC 6.2.1.3), encoded by NZ_CP016278_1_2692444_2694141 or NZ_CP016278_1_3506630_3508318. MetaNetX MNXR99164.
- H+ + Malonyl-acyl-carrierprotein- + cis-dec-3-enoyl-[acyl-carrier protein] → CO2 + ACP + 3-oxo-cis-dodec-5-enoyl-[acyl-carrier protein] in the cytosol. 3-oxoacyl-[acyl-carrier-protein] synthase (n-C12:1) (EC 2.3.1.41), encoded by NZ_CP016278_1_133138_134355 or NZ_CP016278_1_1539535_1540794 or NZ_CP016278_1_2683407_2682199.
- H+ + NADPH + 3-oxo-cis-dodec-5-enoyl-[acyl-carrier protein] ⇌ NADP + (R)-3-hydroxy-cis-dodec-5-enoyl-[acyl-carrier protein] in the cytosol. 3-oxoacyl-[acyl-carrier-protein] reductase (n-C12:1) (EC 1.1.1.100), encoded by NZ_CP016278_1_131972_132709.
- (R)-3-hydroxy-cis-dodec-5-enoyl-[acyl-carrier protein] → H2O + trans-3-cis-5-dodecenoyl-[acyl-carrier protein] in the cytosol. 3-hydroxyacyl-[acyl-carrier-protein] dehydratase (n-C12:1) (EC 4.2.1.59, 4.2.1.58, 4.2.1.60, 4.2.1.61), encoded by NZ_CP016278_1_1669303_1668869 or NZ_CP016278_1_2683943_2683434.
- H+ + NADH + trans-3-cis-5-dodecenoyl-[acyl-carrier protein] ⇌ NAD + cis-dodec-5-enoyl-[acyl-carrier protein] in the cytosol. enoyl-[acyl-carrier-protein] reductase (NADH) (n-C12:1) (EC 1.3.1.9), encoded by NZ_CP016278_1_863707_862931.
- H+ + Malonyl-acyl-carrierprotein- + cis-dodec-5-enoyl-[acyl-carrier protein] → CO2 + ACP + 3-oxo-cis-myristol-7-eoyl-[acyl-carrier protein] in the cytosol. 3-oxoacyl-[acyl-carrier-protein] synthase (n-C14:1) (EC 2.3.1.41), encoded by NZ_CP016278_1_133138_134355 or NZ_CP016278_1_1539535_1540794 or NZ_CP016278_1_2683407_2682199.
- H+ + NADPH + 3-oxo-cis-myristol-7-eoyl-[acyl-carrier protein] ⇌ NADP + (R)-3-hydroxy-cis-myristol-7-eoyl-[acyl-carrier protein] in the cytosol. 3-oxoacyl-[acyl-carrier-protein] reductase (n-C14:1) (EC 1.1.1.100), encoded by NZ_CP016278_1_131972_132709.
- (R)-3-hydroxy-cis-myristol-7-eoyl-[acyl-carrier protein] → H2O + trans-3-cis-7-myristoleoyl-[acyl-carrier protein] in the cytosol. 3-hydroxyacyl-[acyl-carrier-protein] dehydratase (n-C14:1) (EC 4.2.1.59, 4.2.1.58, 4.2.1.60, 4.2.1.61), encoded by NZ_CP016278_1_1669303_1668869 or NZ_CP016278_1_2683943_2683434.
- H+ + NADH + trans-3-cis-7-myristoleoyl-[acyl-carrier protein] ⇌ NAD + Tetradecenoyl-ACP in the cytosol. enoyl-[acyl-carrier-protein] reductase (NADH) (n-C14:1) (EC 1.3.1.9), encoded by NZ_CP016278_1_863707_862931.
- H+ + Malonyl-acyl-carrierprotein- + Tetradecenoyl-ACP → CO2 + ACP + 3-oxo-cis-palm-9-eoyl-[acyl-carrier protein] in the cytosol. 3-oxoacyl-[acyl-carrier-protein] synthase (n-C16:1) (EC 2.3.1.41), encoded by NZ_CP016278_1_133138_134355 or NZ_CP016278_1_1539535_1540794 or NZ_CP016278_1_2683407_2682199.
- H+ + NADPH + 3-oxo-cis-palm-9-eoyl-[acyl-carrier protein] ⇌ NADP + (R)-3-hydroxy-cis-palm-9-eoyl-[acyl-carrier protein] in the cytosol. 3-oxoacyl-[acyl-carrier-protein] reductase (n-C16:1) (EC 1.1.1.100), encoded by NZ_CP016278_1_131972_132709.
- (R)-3-hydroxy-cis-palm-9-eoyl-[acyl-carrier protein] → H2O + trans-3-cis-9-palmitoleoyl-[acyl-carrier protein] in the cytosol. 3-hydroxyacyl-[acyl-carrier-protein] dehydratase (n-C16:1) (EC 4.2.1.59, 4.2.1.58, 4.2.1.60, 4.2.1.61), encoded by NZ_CP016278_1_1669303_1668869 or NZ_CP016278_1_2683943_2683434.
- H+ + NADH + trans-3-cis-9-palmitoleoyl-[acyl-carrier protein] ⇌ NAD + Hexadecenoyl-ACP in the cytosol. enoyl-[acyl-carrier-protein] reductase (NADH) (n-C16:1) (EC 1.3.1.9), encoded by NZ_CP016278_1_863707_862931.
- H+ + Malonyl-acyl-carrierprotein- + Hexadecenoyl-ACP → CO2 + ACP + 3-oxo-cis-vacc-11-enoyl-[acyl-carrier protein] in the cytosol. 3-oxoacyl-[acyl-carrier-protein] synthase (n-C18:1) (EC 2.3.1.41), encoded by NZ_CP016278_1_133138_134355 or NZ_CP016278_1_1539535_1540794 or NZ_CP016278_1_2683407_2682199.
- H+ + NADPH + 3-oxo-cis-vacc-11-enoyl-[acyl-carrier protein] ⇌ NADP + (R)-3-hydroxy-cis-vacc-11-enoyl-[acyl-carrier protein] in the cytosol. 3-oxoacyl-[acyl-carrier-protein] reductase (n-C18:1) (EC 1.1.1.100), encoded by NZ_CP016278_1_131972_132709.
- (R)-3-hydroxy-cis-vacc-11-enoyl-[acyl-carrier protein] → H2O + trans-3-cis-11-vacceoyl-[acyl-carrier protein] in the cytosol. 3-hydroxyacyl-[acyl-carrier-protein] dehydratase (n-C18:1) (EC 4.2.1.59, 4.2.1.58, 4.2.1.60, 4.2.1.61), encoded by NZ_CP016278_1_1669303_1668869 or NZ_CP016278_1_2683943_2683434.
- H+ + NADH + trans-3-cis-11-vacceoyl-[acyl-carrier protein] ⇌ NAD + Octadecenoyl-ACP in the cytosol. enoyl-[acyl-carrier-protein] reductase (NADH) (n-C18:1) (EC 1.3.1.9), encoded by NZ_CP016278_1_863707_862931.
- ATP [cytosol] + CoA [cytosol] + H+ [extracellular space] + Decanoate [extracellular space] → PPi [cytosol] + 2 H+ [cytosol] + AMP [cytosol] + Decanoyl-CoA [cytosol]. fatty-acid-CoA ligase (decanoate transport via vectoral Co-A coupling) (EC 6.2.1.3), encoded by NZ_CP016278_1_2692444_2694141 or NZ_CP016278_1_3506630_3508318.
- ATP [cytosol] + CoA [cytosol] + H+ [extracellular space] + ddca [extracellular space] → PPi [cytosol] + 2 H+ [cytosol] + AMP [cytosol] + Lauroyl-CoA [cytosol]. fatty-acid-CoA ligase (dodecanoate transport via vectoral Co-A coupling) (EC 6.2.1.3), encoded by NZ_CP016278_1_2692444_2694141 or NZ_CP016278_1_3506630_3508318.
- ATP [cytosol] + CoA [cytosol] + H+ [extracellular space] + Myristic acid [extracellular space] → PPi [cytosol] + 2 H+ [cytosol] + AMP [cytosol] + Myristoyl-CoA [cytosol]. fatty-acid-CoA ligase (tetradecanoate transport via vectoral Co-A coupling) (EC 6.2.1.3), encoded by NZ_CP016278_1_2692444_2694141 or NZ_CP016278_1_3506630_3508318.
- ATP [cytosol] + CoA [cytosol] + H+ [extracellular space] + tetradecenoate [extracellular space] → PPi [cytosol] + H+ [cytosol] + AMP [cytosol] + Tetradecenoyl-CoA [cytosol]. fatty-acid-CoA ligase (tetradecenoate transport via vectoral Co-A coupling) (EC 6.2.1.3), encoded by NZ_CP016278_1_2692444_2694141 or NZ_CP016278_1_3506630_3508318.
- ATP [cytosol] + CoA [cytosol] + H+ [extracellular space] + Palmitate [extracellular space] → PPi [cytosol] + 2 H+ [cytosol] + AMP [cytosol] + Palmitoyl-CoA [cytosol]. fatty-acid-CoA ligase (hexadecanoate transport via vectoral Co-A coupling) (EC 6.2.1.3), encoded by NZ_CP016278_1_2692444_2694141 or NZ_CP016278_1_3506630_3508318.
- ATP [cytosol] + CoA [cytosol] + H+ [extracellular space] + hexadecenoate [extracellular space] → PPi [cytosol] + H+ [cytosol] + AMP [cytosol] + Hexadecenoyl-CoA [cytosol]. fatty-acid-CoA ligase (hexadecenoate transport via vectoral Co-A coupling) (EC 6.2.1.3), encoded by NZ_CP016278_1_2692444_2694141 or NZ_CP016278_1_3506630_3508318.
- ATP [cytosol] + CoA [cytosol] + H+ [extracellular space] + ocdca [extracellular space] → PPi [cytosol] + 2 H+ [cytosol] + AMP [cytosol] + strcoa [cytosol]. fatty-acid-CoA ligase (octadecanoate transport via vectoral Co-A coupling) (EC 6.2.1.3), encoded by NZ_CP016278_1_2692444_2694141 or NZ_CP016278_1_3506630_3508318.
- ATP [cytosol] + CoA [cytosol] + H+ [extracellular space] + octadecenoate [extracellular space] → PPi [cytosol] + H+ [cytosol] + AMP [cytosol] + Octadecenoyl-CoA [cytosol]. fatty-acid-CoA ligase (octadecenoate transport via vectoral Co-A coupling) (EC 6.2.1.3), encoded by NZ_CP016278_1_2692444_2694141 or NZ_CP016278_1_3506630_3508318.
- ATP [cytosol] + CoA [cytosol] + H+ [extracellular space] + Hexanoate [extracellular space] → PPi [cytosol] + 2 H+ [cytosol] + AMP [cytosol] + Hexanoyl-CoA [cytosol]. fatty-acid-CoA ligase (hexanoate transport via vectoral Co-A coupling) (EC 6.2.1.3), encoded by NZ_CP016278_1_2692444_2694141 or NZ_CP016278_1_3506630_3508318.
- ATP [cytosol] + CoA [cytosol] + H+ [extracellular space] + octanoate [extracellular space] → PPi [cytosol] + 2 H+ [cytosol] + AMP [cytosol] + Octanoyl-CoA [cytosol]. fatty-acid-CoA ligase (octanoate transport via vectoral Co-A coupling) (EC 6.2.1.3), encoded by NZ_CP016278_1_2692444_2694141 or NZ_CP016278_1_3506630_3508318.
- ATP + CoA + octadecynoate → PPi + AMP + Octadecynoyl-CoA in the cytosol. fatty-acid--CoA ligase (octadecynoate) (EC 6.2.1.3), encoded by NZ_CP016278_1_2692444_2694141 or NZ_CP016278_1_3506630_3508318.
- H2O + Octadecanoyl-ACP → H+ + ACP + ocdca in the cytosol. fatty-acyl-ACP hydrolase (EC 3.1.2.14), no gene assigned.
- ATP + CoA + Fatty acid (Iso-C16:1) ⇌ PPi + H+ + AMP + Iso-C16:1 CoA in the cytosol. fatty-acid--CoA ligase (Iso-C16:1) (EC 6.2.1.3), encoded by NZ_CP016278_1_2692444_2694141 or NZ_CP016278_1_3506630_3508318.
- ATP + CoA + Fatty acid (Anteiso-C17:1) ⇌ PPi + H+ + AMP + Anteiso-C17:1 CoA in the cytosol. fatty-acid--CoA ligase (anteiso-C17:1) (EC 6.2.1.3), encoded by NZ_CP016278_1_2692444_2694141 or NZ_CP016278_1_3506630_3508318.
- ATP + CoA + Fatty acid (Iso-C17:1) ⇌ PPi + H+ + AMP + Iso-C17:1 CoA in the cytosol. fatty-acid--CoA ligase (Iso-C17:1) (EC 6.2.1.3), encoded by NZ_CP016278_1_2692444_2694141 or NZ_CP016278_1_3506630_3508318.
- ATP + CoA + fa1 → PPi + AMP + Iso-C14:0 CoA in the cytosol. fatty-acid--CoA ligase (Iso-C14:0) (EC 6.2.1.3), encoded by NZ_CP016278_1_2692444_2694141 or NZ_CP016278_1_3506630_3508318.
- ATP + CoA + fa4 → PPi + AMP + Anteiso-C15:0 CoA in the cytosol. fatty-acid--CoA ligase (anteiso-C15:0) (EC 6.2.1.3), encoded by NZ_CP016278_1_2692444_2694141 or NZ_CP016278_1_3506630_3508318.
- ATP + CoA + fa3 → PPi + AMP + Iso-C15:0 CoA in the cytosol. fatty-acid--CoA ligase (Iso-C15:0) (EC 6.2.1.3), encoded by NZ_CP016278_1_2692444_2694141 or NZ_CP016278_1_3506630_3508318.
- ATP + CoA + fa6 → PPi + AMP + Iso-C16:0 CoA in the cytosol. fatty-acid--CoA ligase (Iso-C16:0) (EC 6.2.1.3), encoded by NZ_CP016278_1_2692444_2694141 or NZ_CP016278_1_3506630_3508318.
- ATP + CoA + fa11 → PPi + AMP + Iso-C17:0 CoA in the cytosol. fatty-acid--CoA ligase (Iso-C17:0) (EC 6.2.1.3), encoded by NZ_CP016278_1_2692444_2694141 or NZ_CP016278_1_3506630_3508318.
- ATP + CoA + Oleate → PPi + H+ + AMP + cis-octadec-9-enoyl-coa in the cytosol. acyl coa transferase (c18:1(c9)) (EC 6.2.1.3), encoded by NZ_CP016278_1_2692444_2694141 or NZ_CP016278_1_3506630_3508318. MetaNetX MNXR122919.
- 12 H+ + 8 NADPH + 4 Malonyl-acyl-carrierprotein- + Iso-C6:0 ACP → 4 H2O + 4 CO2 + 8 NADP + 4 ACP + Iso-C14:0 ACP in the cytosol. b-ketoacyl synthetase (Iso-C14:0) (EC 2.3.1.41), encoded by NZ_CP016278_1_133138_134355 or NZ_CP016278_1_1539535_1540794 or NZ_CP016278_1_2683407_2682199.
- 12 H+ + 8 NADPH + 4 Malonyl-acyl-carrierprotein- + Iso-C7:0 ACP → 4 H2O + 4 CO2 + 8 NADP + 4 ACP + iso-C15:0 ACP in the cytosol. b-ketoacyl synthetase (Iso-C15:0) (EC 2.3.1.41), encoded by NZ_CP016278_1_133138_134355 or NZ_CP016278_1_1539535_1540794 or NZ_CP016278_1_2683407_2682199.
- 15 H+ + 10 NADPH + 5 Malonyl-acyl-carrierprotein- + Fatty Acid (n-C5:0 ACP) → 5 H2O + 5 CO2 + 10 NADP + 5 ACP + pentadecanoyl-ACP (n-C15:0ACP) in the cytosol. b-ketoacyl synthetase (C15:0) (EC 2.3.1.41), encoded by NZ_CP016278_1_133138_134355 or NZ_CP016278_1_1539535_1540794 or NZ_CP016278_1_2683407_2682199.
- 15 H+ + 10 NADPH + 5 Malonyl-acyl-carrierprotein- + Iso-C6:0 ACP → 5 H2O + 5 CO2 + 10 NADP + 5 ACP + Iso-C16:0 ACP in the cytosol. b-ketoacyl synthetase (Iso-C16:0) (EC 2.3.1.41), encoded by NZ_CP016278_1_133138_134355 or NZ_CP016278_1_1539535_1540794 or NZ_CP016278_1_2683407_2682199.
- 18 H+ + 12 NADPH + 6 Malonyl-acyl-carrierprotein- + Fatty Acid (n-C5:0 ACP) → 6 H2O + 6 CO2 + 12 NADP + 6 ACP + heptadecanoyl-ACP (n-C17:0ACP) in the cytosol. b-ketoacyl synthetase (C17:0) (EC 2.3.1.41), encoded by NZ_CP016278_1_133138_134355 or NZ_CP016278_1_1539535_1540794 or NZ_CP016278_1_2683407_2682199.
- H+ + Malonyl-acyl-carrierprotein- → CO2 + Acetyl-ACP in the cytosol. MALONYL-ACPDECARBOX-RXN (EC 2.3.1.41), encoded by NZ_CP016278_1_133138_134355 or NZ_CP016278_1_1539535_1540794 or NZ_CP016278_1_2683407_2682199.
- H+ + Malonyl-acyl-carrierprotein- + Acetyl-ACP → CO2 + Acetoacetyl-ACP + ACP in the cytosol. Acyl-[acyl-carrier-protein]:malonyl-[acyl-carrier-protein] C-acyltransferase (decarboxylating) (EC 2.3.1.180), encoded by NZ_CP016278_1_129987_130961 or NZ_CP016278_1_133138_134355 or NZ_CP016278_1_1539535_1540794 or NZ_CP016278_1_2143657_2142218 or NZ_CP016278_1_2519788_2518397 or NZ_CP016278_1_2683407_2682199 or NZ_CP016278_1_291452_293074 or NZ_CP016278_1_3121059_3119557 or NZ_CP016278_1_3744512_3746128 or NZ_CP016278_1_676449_678056. KEGG R04355; MetaNetX MNXR100912.